One subsystem of Lactobacillus reuteri strain JCM 1081 (Tjmoutinho/Lactobacillus), a genome-scale metabolic model of Limosilactobacillus reuteri: 3 reactions and 4 genes.
The model file names no subsystems; reactions are grouped by the subsystem or pathway that their identifiers have in BiGG, VMH, KEGG or MetaCyc, so a group may be only a fragment of its pathway.

- NAD + 4-Hydroxy-5-phenyltetrahydro-1,3-oxazin-2-one <=> NADH + H+ + 5-Phenyl-1,3-oxazinane-2,4-dione in the cytosol. 4-hydroxy-5-phenyltetrahydro-1,3-oxazin-2-one:NAD+ oxidoreductase (EC 1.1.1.1), encoded by 1598_._309_._peg_._1288 or 1598_._309_._peg_._2313 or 1598_._309_._peg_._2382 or 1598_._309_._peg_._582.
- NADH + H+ + Aldophosphamide <=> NAD + Alcophosphamide in the cytosol. alcophosphamide:NAD+ oxidoreductase (EC 1.1.1.1), encoded by 1598_._309_._peg_._1288 or 1598_._309_._peg_._2313 or 1598_._309_._peg_._2382 or 1598_._309_._peg_._582.
- NAD + 2-Phenyl-1,3-propanediol monocarbamate <=> NADH + H+ + 3-Carbamoyl-2-phenylpropionaldehyde in the cytosol. 2-phenyl-1,3-propanediol monocarbamate:NAD+ oxidoreductase (EC 1.1.1.1), encoded by 1598_._309_._peg_._1288 or 1598_._309_._peg_._2313 or 1598_._309_._peg_._2382 or 1598_._309_._peg_._582.

Genes: 1598_._309_._peg_._1288, 1598_._309_._peg_._2313, 1598_._309_._peg_._2382, 1598_._309_._peg_._582

Subsystem: Drug metabolism - cytochrome P450